beta-Alanine Metabolism (SMP0437105)

Organism: Bacteroides eggerthii 1_2_48FAA
Category: Metabolite Pathway / Metabolic
Propagated by homology from SMP0000915

Summary
Beta-Alanine metabolism starts as a product of aspartate metabolism. Aspartate is decarboxylated by aspartate 1-decarboxylase, releasing carbon dioxide and beta-alanine. Beta-Alanine is then metabolized through a pantothenate synthease resulting in pantothenic acid. Pantothenic acid then undergoes phosphorylation through an ATP-driven pantothenate kinase, resulting in D-4-phosphopantothenate. Pantothenate, vitamin B5, is a precursor for synthesis of 4'-phosphopantetheine moiety of coenzyme A and acyl carrier protein. Plants and microorganisms can synthesize pantothenate de novo, but animals must obtain it from diet. Enzymes of beta-alanine metabolism are targets for anti-microbial drugs.